Path2Models BMID000000142075: Pyrimidine metabolism
Organism: Mycoplasma wenyonii (strain Massachusetts)
16 reactions and 18 genes.
The model assigns no subsystems; reactions are grouped by the KEGG pathway of their KEGG reaction, so a group may be only a fragment of its pathway. Arrows are two-way because the pipeline did not curate directions.

1. ATP:UMP phosphotransferase (MNXR56029_i), EC 2.7.4.14, 2.7.4.22, 2.7.4.25, 2.7.4.4
   UDP + ADP <-> ATP + UMP(2-)  (intracellular)
   Genes: WEN_00445

2. UMP:diphosphate phospho-alpha-D-ribosyltransferase (MNXR56037_i), EC 2.4.2.9
   uracil + 5-phosphoribosyl diphosphate <-> diphosphate(3-) + UMP(2-)  (intracellular)
   Genes: WEN_03375

3. UTP:RNA uridylyltransferase (MNXR59158_i), EC 2.7.7.48, 2.7.7.52, 2.7.7.6
   diphosphate(3-) + A 3'-phosphopolynucleotide <-> UTP (3-) + A 3'-phosphopolynucleotide  (intracellular)
   Genes: WEN_00315 or WEN_01215 or WEN_01815

4. CTP:RNA cytidylyltransferase (DNA-directed) (MNXR59157_i), EC 2.7.7.48, 2.7.7.6
   A 3'-phosphopolynucleotide + CTP(3-) <-> diphosphate(3-) + A 3'-phosphopolynucleotide  (intracellular)
   Genes: WEN_00315 or WEN_01215 or WEN_01815

5. Deoxycytidine triphosphate:DNA deoxynucleotidyltransferase (DNA-directed) (MNXR14584_i), EC 2.7.7.7
   diphosphate(3-) + DNA <-> dCTP(3-) + DNA  (intracellular)
   Genes: WEN_00010 or WEN_00685 or WEN_00690 or WEN_02795 or WEN_03360

6. deoxythymidine triphosphate:DNA deoxynucleotidyltransferase (DNA-directed) (MNXR14585_i), EC 2.7.7.7
   diphosphate(3-) + DNA <-> dTTP(3-) + DNA  (intracellular)
   Genes: WEN_00010 or WEN_00685 or WEN_00690 or WEN_02795 or WEN_03360

7. UTP:ammonia ligase (ADP-forming) (MNXR1317_i), EC 6.3.4.2
   2 H(+) + CTP(3-) + ADP + phosphate <-> UTP (3-) + NH4(+) + ATP  (intracellular)
   Genes: WEN_00795

8. UTP:L-glutamine amido-ligase (ADP-forming) (MNXR32700_i), EC 6.3.4.2
   2 H(+) + CTP(3-) + ADP + L-glutamate + phosphate <-> UTP (3-) + H2O + ATP + L-glutamine zwitterion  (intracellular)
   Genes: WEN_00795

9. ATP:dTMP phosphotransferase (MNXR55303_i), EC 2.7.4.12, 2.7.4.9
   dTDP + ADP <-> dTMP + ATP  (intracellular)
   Genes: WEN_03160

10. ATP:thymidine 5'-phosphotransferase (MNXR5091_i), EC 2.7.1.21
   H(+) + dTMP + ADP <-> ATP + thymidine  (intracellular)
   Genes: WEN_00240

11. 2'-Deoxyuridine 5'-diphosphate:oxidized-thioredoxin 2'-oxidoreductase (MNXR55892_i), EC 1.17.4.1
   thioredoxin + UDP <-> thioredoxin disulfide + H2O + dUDP  (intracellular)
   Genes: WEN_02880 or WEN_02890

12. ATP:dUMP phosphotransferase (MNXR56041_i), EC 2.7.4.14, 2.7.4.22, 2.7.4.25, 2.7.4.4, 2.7.4.9, 2.7.4.-
   dUDP + ADP <-> dUMP + ATP  (intracellular)
   Genes: WEN_03160

13. ATP:deoxyuridine 5'-phosphotransferase (MNXR1812_i), EC 2.7.1.21, 2.7.1.76
   H(+) + dUMP + ADP <-> ATP + 2'-deoxyuridine  (intracellular)
   Genes: WEN_00240

14. deoxyuridine:orthophosphate 2-deoxy-D-ribosyltransferase (MNXR1813_i), EC 2.4.2.1, 2.4.2.2, 2.4.2.23, 2.4.2.4
   2'-deoxyuridine + phosphate <-> uracil + 2-deoxy-alpha-D-ribose 1-phosphate(2-)  (intracellular)
   Genes: WEN_00270 or WEN_00960

15. NADPH:oxidized-thioredoxin oxidoreductase (MNXR5117_i), EC 1.6.4.5, 1.8.1.9
   H(+) + thioredoxin disulfide + NADPH <-> thioredoxin + NADP(+)  (intracellular)
   Genes: WEN_02225

16. 2'-Deoxycytidine diphosphate:oxidized-thioredoxin 2'-oxidoreductase (MNXR55890_i), EC 1.17.4.1
   thioredoxin + CDP <-> thioredoxin disulfide + H2O + dCDP  (intracellular)
   Genes: WEN_02880 or WEN_02890